AGORA2 Klebsiella pneumoniae subsp pneumoniae WGLW2: Starch and sucrose metabolism
Organism: Klebsiella pneumoniae subsp pneumoniae WGLW2
26 reactions and 36 genes.
Reactions are grouped by the subsystem they have in other AGORA2 strains.

reaction | equation | compartment | EC | gene rule | PMID
1,4-beta-D-Glucan glucohydrolase | cellobiose + H2O → 2 D-glucose | cytoplasm | 3.2.1.21 | HMPREF1306_RS02170 or WP_002912825.1 or WP_004174521.1 or HMPREF1306_RS07445 or HMPREF1306_RS13820 or HMPREF1306_RS08335 | -
beta-glucosidase (methyl-alpha-D-glucoside) | H2O + alpha-Methyl-D-glucoside ⇌ D-glucose + methanol | cytoplasm | 3.2.1.21 | HMPREF1306_RS08335 or WP_004174521.1 or WP_002912825.1 or HMPREF1306_RS13820 or HMPREF1306_RS07445 or HMPREF1306_RS02170 | -
beta-glucosidase | H2O + beta-Methylglucoside ⇌ D-glucose + methanol | cytoplasm | 3.2.1.21 | HMPREF1306_RS02170 or WP_004174521.1 or HMPREF1306_RS13820 or WP_002912825.1 or HMPREF1306_RS07445 or HMPREF1306_RS08335 | -
Sucrose:sucrose 1F-beta-D-fructosyltransferase | 2 Sucrose ⇌ 1F-beta-D-Fructosylsucrose + D-glucose | cytoplasm | - | WP_002898217.1 or HMPREF1306_RS18700 | -
beta-glucoside kinase, cellobiose kinase | ATP + cellobiose → 6-Phospho-beta-D-glucosyl-(1,4)-D-glucose + ADP + H+ | cytoplasm | - | HMPREF1306_RS17955 or WP_004179328.1 | -
beta-fructofuranosidase | H2O + Sucrose 6-phosphate → D-Fructose + D-Glucose 6-phosphate | cytoplasm | 3.2.1.26 | - | -
alpha,alpha-trehalose-phosphate synthase (UDP-forming) | D-Glucose 6-phosphate + UDPglucose → H+ + alpha,alpha-Trehalose 6-phosphate + UDP | cytoplasm | 2.4.1.15 | HMPREF1306_RS11640 | -
trehalose-6-phosphate hydrolase | H2O + alpha,alpha-Trehalose 6-phosphate → D-Glucose 6-phosphate + D-glucose | cytoplasm | 3.2.1.93 | HMPREF1306_RS24715 | -
trehalose-phosphatase | H2O + alpha,alpha-Trehalose 6-phosphate → phosphate + Trehalose | cytoplasm | 3.1.3.12 | HMPREF1306_RS11635 | -
maltose trehalose isomerase | Trehalose ⇌ Maltose | cytoplasm | 5.4.99.16 | HMPREF1306_RS14430 | -
Amylomaltase (maltotriose) | Maltose + maltotriose → D-glucose + Maltotetraose | cytoplasm | 2.4.1.25 | HMPREF1306_RS04875 | -
Amylomaltase (maltotetraose) | Maltose + Maltotetraose → D-glucose + maltopentaose | cytoplasm | 2.4.1.25 | HMPREF1306_RS04875 | -
Amylomaltase (maltopentaose) | Maltose + maltopentaose → D-glucose + Maltohexaose | cytoplasm | 2.4.1.25 | HMPREF1306_RS04875 | -
Amylomaltase (maltohexaose) | Maltose + Maltohexaose → D-glucose + maltoheptaose | cytoplasm | 2.4.1.25 | HMPREF1306_RS04875 | -
Maltodextrin phosphorylase (maltoheptaose) | maltoheptaose + phosphate ⇌ D-Glucose 1-phosphate + Maltohexaose | cytoplasm | 2.4.1.1 | HMPREF1306_RS04870 or WP_004151407.1 | -
3 phospho D glyceroyl phosphate alpha D glucose 1 phosphate 6 phosphotransferase | 3-Phospho-D-glyceroyl phosphate + D-Glucose 1-phosphate → 3-Phospho-D-glycerate + Alpha-D-Glucose 1,6-bisphosphate | cytoplasm | - | HMPREF1306_RS02800 | -
D Glucose 1 phosphate D glucose 1 phosphate 6 phosphotransferase irreversible | 2 D-Glucose 1-phosphate + H+ → Alpha-D-Glucose 1,6-bisphosphate + D-glucose | cytoplasm | - | WP_002921921.1 | -
Maltodextrin phosphorylase (maltopentaose) | maltopentaose + phosphate ⇌ D-Glucose 1-phosphate + Maltotetraose | cytoplasm | 2.4.1.1 | HMPREF1306_RS04870 or WP_004151407.1 | -
Maltodextrin phosphorylase (maltohexaose) | Maltohexaose + phosphate ⇌ D-Glucose 1-phosphate + maltopentaose | cytoplasm | 2.4.1.1 | WP_004151407.1 or HMPREF1306_RS04870 | -
Alpha-Glucosidase | H2O + Maltose → 2 D-glucose | cytoplasm | 3.2.1.20 | WP_004179121.1 or HMPREF1306_RS19245 or WP_004147293.1 or HMPREF1306_RS22075 | -
maltose O-acetyltransferase | Acetyl-CoA + Maltose ⇌ Acetyl-maltose + CoA | cytoplasm | 2.3.1.79 | WP_002892030.1 or HMPREF1306_RS21595 | -
Alpha, Alpha-Trehalase | H2O + Trehalose → 2 D-glucose | cytoplasm | 3.2.1.28 | HMPREF1306_RS12085 or HMPREF1306_RS04465 | -
glycogen synthase (ADPGlc) | ADP alpha-D-glucoside(2-) → ADP + Glycogen + H+ | cytoplasm | 2.4.1.21 | HMPREF1306_RS04835 | -
glycogen phosphorylase | Glycogen + phosphate → D-Glucose 1-phosphate | cytoplasm | - | WP_004151407.1 or HMPREF1306_RS04870 or WP_004179239.1 or WP_002920561.1 or HMPREF1306_RS04840 or HMPREF1306_RS18475 | -
maltose-6-phosphate hydrolase | H2O + Maltose 6-phosphate → D-Glucose 6-phosphate + D-glucose | cytoplasm | 3.2.1.122 | HMPREF1306_RS15220 or HMPREF1306_RS03390 or HMPREF1306_RS03735 | -
UDPglucose Pyrophosphohydrolase | H2O + UDPglucose → D-Glucose 1-phosphate + 2 H+ + UMP | cytoplasm | 3.6.1.45, 3.6.1.8, 3.6.1.9 | HMPREF1306_RS21490 | -

Genes: HMPREF1306_RS04875, HMPREF1306_RS02170, WP_002912825.1, WP_004174521.1, HMPREF1306_RS07445, HMPREF1306_RS13820, HMPREF1306_RS08335, HMPREF1306_RS17955, WP_004179328.1, HMPREF1306_RS02800, WP_002921921.1, WP_004151407.1, HMPREF1306_RS04870, WP_004179239.1, WP_002920561.1, HMPREF1306_RS04840, HMPREF1306_RS18475, HMPREF1306_RS04835, WP_004179121.1, HMPREF1306_RS19245, WP_004147293.1, HMPREF1306_RS22075, HMPREF1306_RS15220, HMPREF1306_RS03390, HMPREF1306_RS03735, WP_002892030.1, HMPREF1306_RS21595, HMPREF1306_RS14430, WP_002898217.1, HMPREF1306_RS18700, HMPREF1306_RS24715, HMPREF1306_RS11635, HMPREF1306_RS11640, HMPREF1306_RS12085, HMPREF1306_RS04465, HMPREF1306_RS21490